One subsystem of SRR9206196.asm1 (Gibbons-Lab/2021_microbiome_course_data), a genome-scale metabolic model of an organism or community that the file does not name: 7 reactions and 6 genes.
The model file names no subsystems; reactions are grouped by the subsystem or pathway that their identifiers have in BiGG, VMH, KEGG or MetaCyc, so a group may be only a fragment of its pathway.

1. Dihydrodipicolinate reductase (NADH) reversible, EC 1.3.1.26
   2,3-Dihydrodipicolinate + H+ + NADH -> NAD+ + 2,3,4,5-Tetrahydrodipicolinate  (cytosol)
   Genes: k141_324_176

2. L-2,3,4,5-tetrahydrodipicolinate N2-acetyltransferase, EC 2.3.1.-, 2.3.1.89
   Acetyl-CoA + H2O + 2,3,4,5-Tetrahydrodipicolinate <-> CoA + N-Acetyl-L-2-amino-6-oxopimelate  (cytosol)
   Genes: k141_251_4 or k141_276_18

3. E N-acetyl-L,L-diaminopimelate aminotransferase, EC 2.6.1.-
   L-Glutamate + N-Acetyl-L-2-amino-6-oxopimelate <-> 2-Oxoglutarate + N6-Acetyl-LL-2,6-diaminoheptanedioate  (cytosol)
   Genes: k141_271_321

4. AACT
   Acetyl-CoA + 2-Oxoglutarate + H2O + 2 H+ <-> CoA + 2 Hydroxybutane 1 2 4 tricarboxylate C7H7O7  (cytosol)
   Genes: k141_164_25

5. HCITI
   2 Hydroxybutane 1 2 4 tricarboxylate C7H7O7 <-> Homoisocitrate C7H7O7  (cytosol)

6. HICITD
   Homoisocitrate C7H7O7 + NAD+ <-> 2 Oxoadipate + CO2 + 3 H+ + NADH  (cytosol)
   Genes: k141_164_25

7. N-acetyl-L,L-diaminopimelate deacetylase, EC 3.5.1.47
   H2O + N6-Acetyl-LL-2,6-diaminoheptanedioate <-> LL-2,6-Diaminoheptanedioate + Acetate  (cytosol)
   Genes: k141_251_659

Genes: k141_164_25, k141_271_321, k141_251_659, k141_324_176, k141_251_4, k141_276_18

Subsystem: Lysine biosynthesis